Fatty acid biosynthesis in Pseudomonas aeruginosa PAO1
Subsystem of pair6_20-280REF (csiro/PLUM), a genome-scale metabolic model of Pseudomonas aeruginosa PAO1. It holds 11 reactions.
The model file names no subsystems; reactions are grouped by the subsystem or pathway that their identifiers have in BiGG, VMH, KEGG or MetaCyc, so a group may be only a fragment of its pathway.

- 3-hydroxydocosanoyl-CoA -> (2E)-docosenoyl-CoA + H2O in the cytosol. Very-long-chain (3R)-3-hydroxyacyl-CoA dehydratase (22:0 forming), no gene assigned.
- Phosphatidylethanolamine(18:0/18:3(9Z,12Z,15Z)) + H2O -> Alpha-Linolenic acid, C18:3, n-3 + 1-Acyl-sn-glycero-3-phosphoethanolamine (n-C18:0) + H+ in the cytosol. Phospholipase A2 (18:0/18:3(9Z,12Z,15Z)) (phosphatidylethanolamine), no gene assigned.
- 1-5,8,11,14,17-eicosapentaenoyl-2-9,12,15-octadecatrienoyl-sn-glycerol-3-phosphate + H2O -> 1-(5Z,8Z,11Z,14Z,17Z)-Eicosapentaenoyl-sn-glycerol-3-phosphate + H+ + Alpha-Linolenic acid, C18:3, n-3 in the cytosol. Phospholipase A2 (20:5(5Z,8Z,11Z,14Z,17Z)/18:3(9Z,12Z,15Z)) (PA), no gene assigned.
- Phosphatidylcholine(16:1(9Z)/18:0) + H2O -> Choline C5H14NO + 1-9-hexadecenoyl-2-octadecanoyl-sn-glycerol-3-phosphate + H+ in the cytosol. Phospholipase D (16:1(9Z)/18:0) (phosphatidylcholine), no gene assigned.
- Phosphatidylcholine(22:6(4Z,7Z,10Z,13Z,16Z,19Z)/20:4(5Z,8Z,11Z,14Z)) + H2O -> 1-22:6(4Z,7Z,10Z,13Z,16Z,19Z)-2-lysophosphatidylcholine + Arachidonic acid + H+ in the cytosol. Phospholipase A2 (22:6(4Z,7Z,10Z,13Z,16Z,19Z)/20:4(5Z,8Z,11Z,14Z)) (phosphatidylcholine), no gene assigned.
- Phosphatidylethanolamine(18:1(9Z)/16:1(9Z)) + H2O -> Ethanolamine + 1-(9Z)-octadecenoyl,2-(9Z)-hexadecenoyl-sn-glycerol 3-phosphate + H+ in the cytosol. Phospholipase D (18:1(9Z)/16:1(9Z)) (phosphatidylethanolamine), no gene assigned.
- Phosphatidylethanolamine(14:0/18:3(9Z,12Z,15Z)) + H2O -> 1-tetradecanoyl-2-9,12,15-octadecatrienoyl-sn-glycerol-3-phosphate + Ethanolamine + H+ in the cytosol. Phospholipase D (14:0/18:3(9Z,12Z,15Z)) (phosphatidylethanolamine), no gene assigned.
- Phosphatidylcholine(22:6(4Z,7Z,10Z,13Z,16Z,19Z)/20:5(5Z,8Z,11Z,14Z,17Z)) + H2O -> 1-4,7,10,13,16,19-docosahexaenoyl-2-5,8,11,14,17-eicosapentaenoyl-sn-glycerol-3-phosphate + Choline C5H14NO + H+ in the cytosol. Phospholipase D (22:6(4Z,7Z,10Z,13Z,16Z,19Z)/20:5(5Z,8Z,11Z,14Z,17Z)) (phosphatidylcholine), no gene assigned.
- Phosphatidylcholine(16:1(9Z)/22:6(4Z,7Z,10Z,13Z,16Z,19Z)) + H2O -> 1-16:1(9Z)-2-lysophosphatidylcholine + Cervonic acid, C22:6 n-3 + H+ in the cytosol. Phospholipase A2 (16:1(9Z)/22:6(4Z,7Z,10Z,13Z,16Z,19Z)) (phosphatidylcholine), no gene assigned.
- Phosphatidylethanolamine(22:6(4Z,7Z,10Z,13Z,16Z,19Z)/18:0) + H2O -> 1-4,7,10,13,16,19-docosahexaenoyl-2-octadecanoyl-sn-glycerol-3-phosphate + Ethanolamine + H+ in the cytosol. Phospholipase D (22:6(4Z,7Z,10Z,13Z,16Z,19Z)/18:0) (phosphatidylethanolamine), no gene assigned.
- Phosphatidylcholine(14:0/14:0) + H2O -> 1,2-ditetradecanoyl-sn-glycerol 3-phosphate + Choline C5H14NO + H+ in the cytosol. Phospholipase D (14:0/14:0) (phosphatidylcholine), no gene assigned.